One subsystem of Generic genome-scale metabolic model of Homo sapiens (QuantitativeBiology/ai-hackathon-humangem), a genome-scale metabolic model of Homo sapiens: 4018 reactions and 538 genes (part 14 of 22).

- D-arginine [cytosol] <-> D-arginine [extracellular]. transport of D-arginine (cytosol to extracellular), no gene assigned.
- ADP-glucose [cytosol] <-> ADP-glucose [extracellular]. transport of ADP-glucose (cytosol to extracellular), no gene assigned.
- ADP-mannose [cytosol] <-> ADP-mannose [extracellular]. transport of ADP-mannose (cytosol to extracellular), no gene assigned.
- D-ribulose [cytosol] <-> D-ribulose [extracellular]. transport of D-ribulose (cytosol to extracellular), no gene assigned.
- glucose-1,6-bisphosphate [cytosol] <-> glucose-1,6-bisphosphate [extracellular]. transport of glucose-1,6-bisphosphate (cytosol to extracellular), no gene assigned.
- hyodeoxycholate [cytosol] <-> hyodeoxycholate [extracellular]. transport of hyodeoxycholate (cytosol to extracellular), no gene assigned.
- glycodeoxycholate [cytosol] <-> glycodeoxycholate [extracellular]. transport of glycodeoxycholate (cytosol to extracellular), no gene assigned.
- agmatine [cytosol] -> agmatine [extracellular]. transport of agmatine (cytosol to extracellular), encoded by SLC22A2. Closed in the default model.
- agmatine [cytosol] <-> agmatine [mitochondria]. transport of agmatine (cytosol to mitochondria), no gene assigned.
- Fe3+ [extracellular] -> Fe3+ [cytosol]. transport of Fe3+ (cytosol to extracellular), encoded by HEPH or SLC40A1.
- H+ [cytosol] + quinidine [extracellular] -> H+ [extracellular] + quinidine [cytosol]. transport of quinidine (cytosol to extracellular), encoded by SLC67A1.
- Mg2+ [extracellular] -> Mg2+ [cytosol]. transport of Mg2+ (cytosol to extracellular), encoded by SLC41A1 or SLC41A2.
- Cu2+ [extracellular] -> Cu2+ [cytosol]. transport of Cu2+ (cytosol to extracellular), encoded by SLC31A1.
- lipoic acid [extracellular] + 2 Na+ [extracellular] -> lipoic acid [cytosol] + 2 Na+ [cytosol]. transport of lipoic acid (cytosol to extracellular), encoded by SLC5A6. PMID 9516450, 10329687, 15561972.
- 1-methylnicotinamide [cytosol] -> 1-methylnicotinamide [extracellular]. transport of 1-methylnicotinamide (cytosol to extracellular), encoded by SLC22A2 or SLC22A1. Closed in the default model.
- 1,2-diacylglycerol-LD-PE pool [endoplasmic reticulum] -> 1,2-diacylglycerol-LD-PE pool [cytosol]. transport of 1,2-diacylglycerol-LD-PE pool (cytosol to endoplasmic reticulum), no gene assigned.
- LacCer pool [endoplasmic reticulum] <-> LacCer pool [cytosol]. transport of LacCer pool (cytosol to endoplasmic reticulum), no gene assigned.
- LacCer pool [cytosol] <-> LacCer pool [Golgi apparatus]. transport of LacCer pool (cytosol to Golgi apparatus), no gene assigned.
- LacCer pool [cytosol] <-> LacCer pool [lysosome]. transport of LacCer pool (cytosol to lysosome), no gene assigned.
- LacCer pool [cytosol] <-> LacCer pool [extracellular]. transport of LacCer pool (cytosol to extracellular), no gene assigned.
- LacCer pool [extracellular] -> LacCer pool [Golgi apparatus]. Lactosylceramide Endocytosis, no gene assigned.
- LacCer pool [extracellular] -> LacCer pool [lysosome]. Lactosylceramide Endocytosis, no gene assigned.
- GSSG [endoplasmic reticulum] <-> GSSG [cytosol]. transport of GSSG (cytosol to endoplasmic reticulum), no gene assigned.
- ATP [cytosol] + GSSG [cytosol] + H2O [cytosol] -> ADP [cytosol] + GSSG [extracellular] + H+ [cytosol] + Pi [cytosol]. Oxidized Glutathione Irreversible Active Transport (Rbc), no gene assigned. PMID 21749716.
- gpi_sig [endoplasmic reticulum] <-> gpi_sig [cytosol]. transport of gpi_sig (cytosol to endoplasmic reticulum), no gene assigned.
- gpi_sig [cytosol] <-> gpi_sig [extracellular]. transport of gpi_sig (cytosol to extracellular), no gene assigned.
- m3gacpail_prot heparan sulfate [endoplasmic reticulum] <-> m3gacpail_prot heparan sulfate [cytosol]. transport of m3gacpail_prot heparan sulfate (cytosol to endoplasmic reticulum), no gene assigned.
- m3gacpail_prot heparan sulfate [cytosol] <-> m3gacpail_prot heparan sulfate [extracellular]. transport of m3gacpail_prot heparan sulfate (cytosol to extracellular), no gene assigned.
- mem2emgacpail_prot heparan sulfate [endoplasmic reticulum] <-> mem2emgacpail_prot heparan sulfate [cytosol]. transport of mem2emgacpail_prot heparan sulfate (cytosol to endoplasmic reticulum), no gene assigned.
- mem2emgacpail_prot heparan sulfate [cytosol] <-> mem2emgacpail_prot heparan sulfate [extracellular]. transport of mem2emgacpail_prot heparan sulfate (cytosol to extracellular), no gene assigned.
- dem2emgacpail_prot heparan sulfate [endoplasmic reticulum] <-> dem2emgacpail_prot heparan sulfate [cytosol]. transport of dem2emgacpail_prot heparan sulfate (cytosol to endoplasmic reticulum), no gene assigned.
- dem2emgacpail_prot heparan sulfate [cytosol] <-> dem2emgacpail_prot heparan sulfate [extracellular]. transport of dem2emgacpail_prot heparan sulfate (cytosol to extracellular), no gene assigned.
- dgpi_prot heparan sulfate [endoplasmic reticulum] <-> dgpi_prot heparan sulfate [cytosol]. transport of dgpi_prot heparan sulfate (cytosol to endoplasmic reticulum), no gene assigned.
- dgpi_prot heparan sulfate [cytosol] <-> dgpi_prot heparan sulfate [extracellular]. transport of dgpi_prot heparan sulfate (cytosol to extracellular), no gene assigned.
- ethanolamine-phosphate [endoplasmic reticulum] <-> ethanolamine-phosphate [cytosol]. transport of ethanolamine-phosphate (cytosol to endoplasmic reticulum), no gene assigned.
- ethanolamine-phosphate [extracellular] <-> ethanolamine-phosphate [cytosol]. Transport of Ethanolamine Phosphate, no gene assigned.
- L-iduronic acid [cytosol] -> L-iduronic acid [extracellular]. transport of L-iduronic acid (cytosol to extracellular), no gene assigned.
- 4-aminobutanal [cytosol] <-> 4-aminobutanal [extracellular]. transport of 4-aminobutanal (cytosol to extracellular), no gene assigned.
- alloxan [cytosol] <-> alloxan [extracellular]. transport of alloxan (cytosol to extracellular), no gene assigned.
- sphingosine [cytosol] <-> sphingosine [extracellular]. transport of sphingosine (cytosol to extracellular), no gene assigned.
- ADP-ribose-2-phosphate [cytosol] <-> ADP-ribose-2-phosphate [extracellular]. transport of ADP-ribose-2-phosphate (cytosol to extracellular), no gene assigned.
- G00040 [cytosol] <-> G00040 [extracellular]. transport of G00040 (cytosol to extracellular), no gene assigned.
- G00079 [cytosol] <-> G00079 [extracellular]. transport of G00079 (cytosol to extracellular), no gene assigned.
- G00082 [cytosol] <-> G00082 [extracellular]. transport of G00082 (cytosol to extracellular), no gene assigned.
- G00083 [cytosol] <-> G00083 [extracellular]. transport of G00083 (cytosol to extracellular), no gene assigned.
- V3(NeuAc)2-Gb5Cer [cytosol] <-> V3(NeuAc)2-Gb5Cer [extracellular]. transport of V3(NeuAc)2-Gb5Cer (cytosol to extracellular), no gene assigned.
- G00086 [cytosol] <-> G00086 [extracellular]. transport of G00086 (cytosol to extracellular), no gene assigned.
- homovanillate [cytosol] -> homovanillate [extracellular]. transport of homovanillate (cytosol to extracellular), no gene assigned.
- 4-hydroxy-all-trans-retinoate [cytosol] <-> 4-hydroxy-all-trans-retinoate [extracellular]. transport of 4-hydroxyretinoic acid (cytosol to extracellular), no gene assigned.
- 3-deoxy-D-glycero-D-galacto-2-nonulosonic acid [cytosol] <-> 3-deoxy-D-glycero-D-galacto-2-nonulosonic acid [extracellular]. transport of 3-deoxy-D-glycero-D-galacto-2... (cytosol to extracellular), no gene assigned.
- eumelanin [cytosol] <-> eumelanin [extracellular]. transport of eumelanin (cytosol to extracellular), no gene assigned.
- 1,2-diacylglycerol-LD-TAG pool [Golgi apparatus] -> 1,2-diacylglycerol-LD-TAG pool [cytosol]. transport of 1,2-diacylglycerol-LD-TAG pool (cytosol to Golgi apparatus), no gene assigned.
- AMP [Golgi apparatus] <-> AMP [cytosol]. transport of AMP (cytosol to Golgi apparatus), no gene assigned.
- phosphatidate-LD-PC pool [Golgi apparatus] -> phosphatidate-LD-PC pool [cytosol]. transport of phosphatidate-LD-PC pool (cytosol to Golgi apparatus), no gene assigned.
- phosphatidate-LD-PC pool [cytosol] <-> phosphatidate-LD-PC pool [mitochondria]. phosphatidate-LD-PC pool transport(Cytosol to Mitochondria), no gene assigned.
- n5m2masn [Golgi apparatus] <-> n5m2masn [cytosol]. transport of n5m2masn (cytosol to Golgi apparatus), no gene assigned.
- n5m2masn [cytosol] <-> n5m2masn [extracellular]. transport of n5m2masn (cytosol to extracellular), no gene assigned.
- glcnac-alpha-1,4-core 2 [Golgi apparatus] <-> glcnac-alpha-1,4-core 2 [cytosol]. transport of glcnac-alpha-1,4-core 2 (cytosol to Golgi apparatus), no gene assigned.
- glcnac-alpha-1,4-core 2 [cytosol] <-> glcnac-alpha-1,4-core 2 [extracellular]. transport of glcnac-alpha-1,4-core 2 (cytosol to extracellular), no gene assigned.
- core 5 [Golgi apparatus] <-> core 5 [cytosol]. transport of core 5 (cytosol to Golgi apparatus), no gene assigned.
- core 5 [cytosol] <-> core 5 [extracellular]. transport of core 5 (cytosol to extracellular), no gene assigned.
- core 7 [Golgi apparatus] <-> core 7 [cytosol]. transport of core 7 (cytosol to Golgi apparatus), no gene assigned.
- core 7 [cytosol] <-> core 7 [extracellular]. transport of core 7 (cytosol to extracellular), no gene assigned.
- core 8 [Golgi apparatus] <-> core 8 [cytosol]. transport of core 8 (cytosol to Golgi apparatus), no gene assigned.
- core 8 [cytosol] <-> core 8 [extracellular]. transport of core 8 (cytosol to extracellular), no gene assigned.
- fatty acid pool [lysosome] -> fatty acid pool [cytosol]. transport of fatty acid pool (cytosol to lysosome), no gene assigned.
- fatty acid pool [cytosol] -> fatty acid pool [extracellular]. transport of fatty acid pool (cytosol to extracellular), no gene assigned.
- fatty acid pool [cytosol] <-> fatty acid pool [peroxisome]. fatty acid pool transport (Cytosol to Peroxisome), no gene assigned.
- tetrahydrobiopterin [nucleus] <-> tetrahydrobiopterin [cytosol]. transport of tetrahydrobiopterin (cytosol to nucleus), no gene assigned.
- tetrahydrobiopterin [cytosol] <-> tetrahydrobiopterin [extracellular]. Transport of 5,6,7,8-Tetrahydrobiopterin, no gene assigned. PMID 24870542.
- glycolate [mitochondria] <-> glycolate [cytosol]. transport of glycolate (cytosol to mitochondria), no gene assigned.
- glycolate [cytosol] -> glycolate [peroxisome]. transport of glycolate (cytosol to peroxisome), encoded by PXMP2. PMID 19352492. PXMP2 forms a non-selective pore in the peroxisomal membrane; Pxmp2-/- mice keep part of this permeability (PMID:19352492)
- glycolate [cytosol] <-> glycolate [extracellular]. Diffusion of Glycolate, no gene assigned.
- indoleacetate [mitochondria] <-> indoleacetate [cytosol]. transport of indoleacetate (cytosol to mitochondria), no gene assigned.
- indoleacetate [cytosol] <-> indoleacetate [extracellular]. Transport of Indole-3-Acetate, no gene assigned.
- L-1-pyrroline-3-hydroxy-5-carboxylate [mitochondria] <-> L-1-pyrroline-3-hydroxy-5-carboxylate [cytosol]. transport of L-1-pyrroline-3-hydroxy-5-carboxylate (cytosol to mitochondria), no gene assigned.
- OAA [peroxisome] <-> OAA [cytosol]. transport of OAA (cytosol to peroxisome), encoded by PXMP2. PMID 19352492. PXMP2 forms a non-selective pore in the peroxisomal membrane; Pxmp2-/- mice keep part of this permeability (PMID:19352492)
- H+ [cytosol] + OAA [cytosol] <-> H+ [extracellular] + OAA [extracellular]. Transport of Oxaloacetate, Proton Symport, no gene assigned. PMID 10722937.
- deoxycholoyl-CoA [endoplasmic reticulum] <-> deoxycholoyl-CoA [cytosol]. transport of deoxycholoyl-CoA (cytosol to endoplasmic reticulum), no gene assigned.
- deoxycholoyl-CoA [cytosol] <-> deoxycholoyl-CoA [peroxisome]. transport of deoxycholoyl-CoA (cytosol to peroxisome), no gene assigned.
- dolichol [cytosol] -> dolichol [extracellular]. transport of dolichol (cytosol to extracellular), no gene assigned.
- 3-hydroxyanthranilate [extracellular] <-> 3-hydroxyanthranilate [cytosol]. Transport of 3-Hydroxyanthranilate, no gene assigned.
- phosphatidate-LD-PC pool [endoplasmic reticulum] -> phosphatidate-LD-PC pool [cytosol]. transport of phosphatidate-LD-PC pool (cytosol to endoplasmic reticulum), no gene assigned.
- NADP+ [cytosol] + NADPH [nucleus] <-> NADP+ [nucleus] + NADPH [cytosol]. exchange of NADP+ and NADPH (cytosol to nucleus), no gene assigned.
- glycogen [cytosol] <-> glycogen [extracellular]. transport of glycogen (cytosol to extracellular), no gene assigned.
- glycophosphatidylinositol-(GPI)-anchored-protein-precursor [endoplasmic reticulum] <-> glycophosphatidylinositol-(GPI)-anchored-protein-precursor [cytosol]. transport of glycophosphatidylinositol... (cytosol to endoplasmic reticulum), no gene assigned.
- glycophosphatidylinositol-(GPI)-anchored-protein-precursor [cytosol] <-> glycophosphatidylinositol-(GPI)-anchored-protein-precursor [extracellular]. transport of glycophosphatidylinositol... (cytosol to extracellular), no gene assigned.
- (10Z)-heptadecenoic acid [lysosome] -> (10Z)-heptadecenoic acid [cytosol]. transport of (10Z)-heptadecenoic acid (cytosol to lysosome), no gene assigned.
- (11Z,14Z)-eicosadienoic acid [lysosome] -> (11Z,14Z)-eicosadienoic acid [cytosol]. transport of (11Z,14Z)-eicosadienoic acid (cytosol to lysosome), no gene assigned.
- (11Z,14Z,17Z)-eicosatrienoic acid [lysosome] -> (11Z,14Z,17Z)-eicosatrienoic acid [cytosol]. transport of (11Z,14Z,17Z)-eicosatrienoic acid (cytosol to lysosome), no gene assigned.
- (13Z)-eicosenoic acid [lysosome] -> (13Z)-eicosenoic acid [cytosol]. transport of (13Z)-eicosenoic acid (cytosol to lysosome), no gene assigned.
- (13Z)-octadecenoic acid [lysosome] -> (13Z)-octadecenoic acid [cytosol]. transport of (13Z)-octadecenoic acid (cytosol to lysosome), no gene assigned.
- (13Z,16Z)-docosadienoic acid [lysosome] -> (13Z,16Z)-docosadienoic acid [cytosol]. transport of (13Z,16Z)-docosadienoic acid (cytosol to lysosome), no gene assigned.
- (4Z,7Z,10Z,13Z,16Z)-DPA [lysosome] -> (4Z,7Z,10Z,13Z,16Z)-DPA [cytosol]. transport of (4Z,7Z,10Z,13Z,16Z)-DPA (cytosol to lysosome), no gene assigned.
- (6Z,9Z)-octadecadienoic acid [lysosome] -> (6Z,9Z)-octadecadienoic acid [cytosol]. transport of (6Z,9Z)-octadecadienoic acid (cytosol to lysosome), no gene assigned.
- (6Z,9Z,12Z,15Z,18Z)-TPA [lysosome] -> (6Z,9Z,12Z,15Z,18Z)-TPA [cytosol]. transport of (6Z,9Z,12Z,15Z,18Z)-TPA (cytosol to lysosome), no gene assigned.
- (6Z,9Z,12Z,15Z,18Z,21Z)-THA [lysosome] -> (6Z,9Z,12Z,15Z,18Z,21Z)-THA [cytosol]. transport of (6Z,9Z,12Z,15Z,18Z,21Z)-THA (cytosol to lysosome), no gene assigned.
- (7Z)-octadecenoic acid [lysosome] -> (7Z)-octadecenoic acid [cytosol]. transport of (7Z)-octadecenoic acid (cytosol to lysosome), no gene assigned.
- (7Z)-tetradecenoic acid [lysosome] -> (7Z)-tetradecenoic acid [cytosol]. transport of (7Z)-tetradecenoic acid (cytosol to lysosome), no gene assigned.
- (9E)-tetradecenoic acid [lysosome] -> (9E)-tetradecenoic acid [cytosol]. transport of (9E)-tetradecenoic acid (cytosol to lysosome), no gene assigned.
- (9Z,12Z,15Z,18Z)-TTA [lysosome] -> (9Z,12Z,15Z,18Z)-TTA [cytosol]. transport of (9Z,12Z,15Z,18Z)-TTA (cytosol to lysosome), no gene assigned.
- (9Z,12Z,15Z,18Z,21Z)-TPA [lysosome] -> (9Z,12Z,15Z,18Z,21Z)-TPA [cytosol]. transport of (9Z,12Z,15Z,18Z,21Z)-TPA (cytosol to lysosome), no gene assigned.
- 10,13,16,19-docosatetraenoic acid [lysosome] -> 10,13,16,19-docosatetraenoic acid [cytosol]. transport of 10,13,16,19-docosatetraenoic acid (cytosol to lysosome), no gene assigned.
- (10Z,13Z,16Z)-docosatrienoic acid [lysosome] -> (10Z,13Z,16Z)-docosatrienoic acid [cytosol]. transport of 10,13,16-docosatriynoic acid (cytosol to lysosome), no gene assigned.
- 12,15,18,21-tetracosatetraenoic acid [lysosome] -> 12,15,18,21-tetracosatetraenoic acid [cytosol]. transport of 12,15,18,21-tetracosatetraenoic acid (cytosol to lysosome), no gene assigned.
- 13,16,19-docosatrienoic acid [lysosome] -> 13,16,19-docosatrienoic acid [cytosol]. transport of 13,16,19-docosatrienoic acid (cytosol to lysosome), no gene assigned.
- 7-palmitoleic acid [lysosome] -> 7-palmitoleic acid [cytosol]. transport of 7-palmitoleic acid (cytosol to lysosome), no gene assigned.
- 8,11-eicosadienoic acid [lysosome] -> 8,11-eicosadienoic acid [cytosol]. transport of 8,11-eicosadienoic acid (cytosol to lysosome), no gene assigned.
- 9-eicosenoic acid [lysosome] -> 9-eicosenoic acid [cytosol]. transport of 9-eicosenoic acid (cytosol to lysosome), no gene assigned.
- 9-heptadecylenic acid [lysosome] -> 9-heptadecylenic acid [cytosol]. transport of 9-heptadecylenic acid (cytosol to lysosome), no gene assigned.
- adrenic acid [lysosome] -> adrenic acid [cytosol]. transport of adrenic acid (cytosol to lysosome), no gene assigned.
- arachidonate [lysosome] -> arachidonate [cytosol]. transport of arachidonate (cytosol to lysosome), no gene assigned.
- behenic acid [lysosome] -> behenic acid [cytosol]. transport of behenic acid (cytosol to lysosome), no gene assigned.
- ATP [cytosol] + behenic acid [cytosol] + H2O [cytosol] -> ADP [cytosol] + behenic acid [extracellular] + H+ [cytosol] + Pi [cytosol]. transport of behenic acid (cytosol to extracellular), no gene assigned.
- behenic acid [extracellular] -> behenic acid [cytosol]. transport of behenic acid (cytosol to extracellular), encoded by SLC27A6 or FABP3 or SLC27A1 or CD36 or SLC27A3 or FABP2 or FABP1 or FABP7 or FABP5 or SLC27A4 or FABP6 or FABP4 or FABP12 or FABP9.
- cerotic acid [lysosome] -> cerotic acid [cytosol]. transport of cerotic acid (cytosol to lysosome), no gene assigned.
- ATP [cytosol] + cerotic acid [cytosol] + H2O [cytosol] -> ADP [cytosol] + cerotic acid [extracellular] + H+ [cytosol] + Pi [cytosol]. transport of cerotic acid (cytosol to extracellular), encoded by ABCA1.
- cerotic acid [extracellular] -> cerotic acid [cytosol]. transport of cerotic acid (cytosol to extracellular), encoded by SLC27A6 or FABP3 or SLC27A1 or CD36 or SLC27A3 or FABP2 or FABP1 or FABP7 or FABP5 or SLC27A4 or FABP6 or FABP4 or FABP12 or FABP9.
- cis-cetoleic acid [lysosome] -> cis-cetoleic acid [cytosol]. transport of cis-cetoleic acid (cytosol to lysosome), no gene assigned.
- ATP [cytosol] + cis-cetoleic acid [cytosol] + H2O [cytosol] -> ADP [cytosol] + cis-cetoleic acid [extracellular] + H+ [cytosol] + Pi [cytosol]. transport of cis-cetoleic acid (cytosol to extracellular), encoded by ABCA1.
- cis-cetoleic acid [extracellular] -> cis-cetoleic acid [cytosol]. transport of cis-cetoleic acid (cytosol to extracellular), encoded by SLC27A6 or FABP3 or SLC27A1 or CD36 or SLC27A3 or FABP2 or FABP1 or FABP7 or FABP5 or SLC27A4 or FABP6 or FABP4 or FABP12 or FABP9.
- cis-erucic acid [lysosome] -> cis-erucic acid [cytosol]. transport of cis-erucic acid (cytosol to lysosome), no gene assigned.
- ATP [cytosol] + cis-erucic acid [cytosol] + H2O [cytosol] -> ADP [cytosol] + cis-erucic acid [extracellular] + H+ [cytosol] + Pi [cytosol]. transport of cis-erucic acid (cytosol to extracellular), no gene assigned.
- cis-erucic acid [extracellular] -> cis-erucic acid [cytosol]. transport of cis-erucic acid (cytosol to extracellular), encoded by SLC27A6 or FABP3 or SLC27A1 or CD36 or SLC27A3 or FABP2 or FABP1 or FABP7 or FABP5 or SLC27A4 or FABP6 or FABP4 or FABP12 or FABP9.
- cis-gondoic acid [lysosome] -> cis-gondoic acid [cytosol]. transport of cis-gondoic acid (cytosol to lysosome), no gene assigned.
- ATP [cytosol] + cis-gondoic acid [cytosol] + H2O [cytosol] -> ADP [cytosol] + cis-gondoic acid [extracellular] + H+ [cytosol] + Pi [cytosol]. transport of cis-gondoic acid (cytosol to extracellular), no gene assigned.
- cis-gondoic acid [extracellular] -> cis-gondoic acid [cytosol]. transport of cis-gondoic acid (cytosol to extracellular), encoded by SLC27A6 or FABP3 or SLC27A1 or CD36 or SLC27A3 or FABP2 or FABP1 or FABP7 or FABP5 or SLC27A4 or FABP6 or FABP4 or FABP12 or FABP9.
- ATP [cytosol] + cis-gondoic acid [extracellular] + H2O [cytosol] -> ADP [cytosol] + cis-gondoic acid [cytosol] + H+ [cytosol] + Pi [cytosol]. Transport of 11-Cis-Eicosenoate, Active, encoded by SLC27A5 or SLC27A6 or SLC27A1 or SLC27A2 or SLC27A3 or SLC27A4. PMID 16868315, 17901542, 16357361, 17495600.
- cis-vaccenic acid [lysosome] -> cis-vaccenic acid [cytosol]. transport of cis-vaccenic acid (cytosol to lysosome), no gene assigned.
- ATP [cytosol] + cis-vaccenic acid [cytosol] + H2O [cytosol] -> ADP [cytosol] + cis-vaccenic acid [extracellular] + H+ [cytosol] + Pi [cytosol]. transport of cis-vaccenic acid (cytosol to extracellular), encoded by ABCA1.
- cis-vaccenic acid [extracellular] -> cis-vaccenic acid [cytosol]. transport of cis-vaccenic acid (cytosol to extracellular), encoded by SLC27A6 or FABP3 or SLC27A1 or CD36 or SLC27A3 or FABP2 or FABP1 or FABP7 or FABP5 or SLC27A4 or FABP6 or FABP4 or FABP12 or FABP9.
- DHA [lysosome] -> DHA [cytosol]. transport of DHA (cytosol to lysosome), no gene assigned.
- ATP [cytosol] + DHA [cytosol] + H2O [cytosol] -> ADP [cytosol] + DHA [extracellular] + H+ [cytosol] + Pi [cytosol]. transport of DHA (cytosol to extracellular), encoded by ABCA1.
- DHA [extracellular] -> DHA [cytosol]. transport of DHA (cytosol to extracellular), encoded by SLC27A6 or FABP3 or SLC27A1 or CD36 or SLC27A3 or FABP2 or FABP1 or FABP7 or FABP5 or SLC27A4 or FABP6 or FABP4 or FABP12 or FABP9.
- DHA [extracellular] + Na+ [extracellular] -> DHA [cytosol] + Na+ [cytosol]. transport of DHA (cytosol to extracellular) (EC 6.2.1.-), encoded by SLC27A6 or SLC27A1 or SLC27A3 or SLC27A4.
- dihomo-gamma-linolenate [lysosome] -> dihomo-gamma-linolenate [cytosol]. transport of dihomo-gamma-linolenate (cytosol to lysosome), no gene assigned.
- DPA [lysosome] -> DPA [cytosol]. transport of DPA (cytosol to lysosome), no gene assigned.
- ATP [cytosol] + DPA [cytosol] + H2O [cytosol] -> ADP [cytosol] + DPA [extracellular] + H+ [cytosol] + Pi [cytosol]. transport of DPA (cytosol to extracellular), encoded by ABCA1.
- DPA [extracellular] -> DPA [cytosol]. transport of DPA (cytosol to extracellular), encoded by SLC27A6 or FABP3 or SLC27A1 or CD36 or SLC27A3 or FABP2 or FABP1 or FABP7 or FABP5 or SLC27A4 or FABP6 or FABP4 or FABP12 or FABP9.
- eicosanoate [lysosome] -> eicosanoate [cytosol]. transport of eicosanoate (cytosol to lysosome), no gene assigned.
- ATP [cytosol] + eicosanoate [cytosol] + H2O [cytosol] -> ADP [cytosol] + eicosanoate [extracellular] + H+ [cytosol] + Pi [cytosol]. transport of eicosanoate (cytosol to extracellular), no gene assigned.
- eicosanoate [extracellular] -> eicosanoate [cytosol]. transport of eicosanoate (cytosol to extracellular), encoded by SLC27A6 or FABP3 or SLC27A1 or CD36 or SLC27A3 or FABP2 or FABP1 or FABP7 or FABP5 or SLC27A4 or FABP6 or FABP4 or FABP12 or FABP9.
- ATP [cytosol] + CoA [cytosol] + eicosanoate [extracellular] -> AMP [cytosol] + eicosanoyl-CoA [cytosol] + PPi [cytosol]. Uptake of Arachidate, no gene assigned. PMID 10518211, 20086080, 12856180, 26635907.
- eicosanoyl-CoA [cytosol] <-> eicosanoyl-CoA [peroxisome]. Fatty Acid Intracellular Transport, no gene assigned.
- eicosanoate [extracellular] + Na+ [extracellular] -> eicosanoate [cytosol] + Na+ [cytosol]. transport of eicosanoate (cytosol to extracellular) (EC 6.2.1.-), encoded by SLC27A6 or SLC27A1 or SLC27A3 or SLC27A4.
- elaidate [lysosome] -> elaidate [cytosol]. transport of elaidate (cytosol to lysosome), no gene assigned.
- ATP [cytosol] + elaidate [cytosol] + H2O [cytosol] -> ADP [cytosol] + elaidate [extracellular] + H+ [cytosol] + Pi [cytosol]. transport of elaidate (cytosol to extracellular), no gene assigned. PMID 16858612.
- elaidate [extracellular] -> elaidate [cytosol]. transport of elaidate (cytosol to extracellular), encoded by SLC27A6 or FABP3 or SLC27A1 or CD36 or SLC27A3 or FABP2 or FABP1 or FABP7 or FABP5 or SLC27A4 or FABP6 or FABP4 or FABP12 or FABP9. PMID 12856180, 12883891, 11023036, 1554704, 18021224, 4553030, 793184, 8725559, 8781017, 12739169.
- EPA [lysosome] -> EPA [cytosol]. transport of EPA (cytosol to lysosome), no gene assigned.
- ATP [cytosol] + EPA [cytosol] + H2O [cytosol] -> ADP [cytosol] + EPA [extracellular] + H+ [cytosol] + Pi [cytosol]. transport of EPA (cytosol to extracellular), encoded by ABCA1.
- EPA [extracellular] -> EPA [cytosol]. transport of EPA (cytosol to extracellular), encoded by SLC27A6 or FABP3 or SLC27A1 or CD36 or SLC27A3 or FABP2 or FABP1 or FABP7 or FABP5 or SLC27A4 or FABP6 or FABP4 or FABP12 or FABP9.
- EPA [cytosol] <-> EPA [nucleus]. transport of EPA (cytosol to nucleus), no gene assigned.
- EPA [cytosol] <-> EPA [endoplasmic reticulum]. transport of EPA (cytosol to endoplasmic reticulum), no gene assigned.
- EPA [cytosol] <-> EPA [peroxisome]. transport of EPA (cytosol to peroxisome), no gene assigned.
- EPA + H+ + NADPH + O2 -> (18R)-HEPE + H2O + NADP+ in the cytosol. prostaglandin-endoperoxide synthase (EPA) (EC 1.14.99.1), encoded by PTGS2 or PTGS1. Closed in the default model.
- (18R)-HEPE [cytosol] + ATP [cytosol] + H2O [cytosol] -> (18R)-HEPE [extracellular] + ADP [cytosol] + H+ [cytosol] + Pi [cytosol]. Transport (ATP-Dependent) into Extracellular Space (EC 7.6.2.2), encoded by ABCC1 or ABCC4. PMID 18353444, 23945567.
- gamma-linolenate [lysosome] -> gamma-linolenate [cytosol]. transport of gamma-linolenate (cytosol to lysosome), no gene assigned.
- heneicosanoic acid [lysosome] -> heneicosanoic acid [cytosol]. transport of heneicosanoic acid (cytosol to lysosome), no gene assigned.
- ATP [cytosol] + H2O [cytosol] + heneicosanoic acid [cytosol] -> ADP [cytosol] + H+ [cytosol] + heneicosanoic acid [extracellular] + Pi [cytosol]. transport of heneicosanoic acid (cytosol to extracellular), no gene assigned.
- heneicosanoic acid [extracellular] -> heneicosanoic acid [cytosol]. transport of heneicosanoic acid (cytosol to extracellular), encoded by SLC27A6 or FABP3 or SLC27A1 or CD36 or SLC27A3 or FABP2 or FABP1 or FABP7 or FABP5 or SLC27A4 or FABP6 or FABP4 or FABP12 or FABP9.
- lauric acid [lysosome] -> lauric acid [cytosol]. transport of lauric acid (cytosol to lysosome), no gene assigned.
- ATP [cytosol] + H2O [cytosol] + lauric acid [cytosol] -> ADP [cytosol] + H+ [cytosol] + lauric acid [extracellular] + Pi [cytosol]. transport of lauric acid (cytosol to extracellular), encoded by NAE1 or AP1G1 or CA5A. PMID 16858612.
- lauric acid [extracellular] -> lauric acid [cytosol]. transport of lauric acid (cytosol to extracellular), encoded by SLC27A6 or FABP3 or SLC27A1 or CD36 or SLC27A3 or FABP2 or FABP1 or FABP7 or FABP5 or SLC27A4 or FABP6 or FABP4 or FABP12 or FABP9. PMID 12856180, 12883891, 11023036, 1554704, 18021224, 4553030, 793184, 8725559, 8781017, 12739169.
- lignocerate [lysosome] -> lignocerate [cytosol]. transport of lignocerate (cytosol to lysosome), no gene assigned.
- ATP [cytosol] + H2O [cytosol] + lignocerate [cytosol] -> ADP [cytosol] + H+ [cytosol] + lignocerate [extracellular] + Pi [cytosol]. transport of lignocerate (cytosol to extracellular), no gene assigned. PMID 16858612.
- lignocerate [extracellular] -> lignocerate [cytosol]. transport of lignocerate (cytosol to extracellular), encoded by SLC27A6 or FABP3 or SLC27A1 or CD36 or SLC27A3 or FABP2 or FABP1 or FABP7 or FABP5 or SLC27A4 or FABP6 or FABP4 or FABP12 or FABP9. PMID 12856180, 12883891, 11023036, 1554704, 18021224, 4553030, 793184, 8725559, 8781017, 12739169.
- lignocerate [extracellular] + Na+ [extracellular] -> lignocerate [cytosol] + Na+ [cytosol]. transport of lignocerate (cytosol to extracellular) (EC 6.2.1.-), encoded by SLC27A6 or SLC27A3 or SLC27A4.
- ATP [cytosol] + CoA [cytosol] + lignocerate [extracellular] -> AMP [cytosol] + PPi [cytosol] + tetracosanoyl-CoA [cytosol]. Lignocerate Transport by FATP, encoded by SLC27A1 or SLC27A2.
- tetracosanoyl-CoA [cytosol] <-> tetracosanoyl-CoA [peroxisome]. transport of tetracosanoyl-CoA (cytosol to peroxisome), encoded by ABCD1.
- ATP [cytosol] + H2O [cytosol] + tetracosanoyl-CoA [cytosol] -> ADP [cytosol] + H+ [cytosol] + Pi [cytosol] + tetracosanoyl-CoA [peroxisome]. transport of lignocericyl-CoA from cytosol to peroxisome, encoded by ABCD1 and ABCD2. PMID 17039367, 11248239, 18854420. Closed in the default model.
- linoleate [lysosome] -> linoleate [cytosol]. transport of linoleate (cytosol to lysosome), no gene assigned.
- ATP [cytosol] + H2O [cytosol] + linoleate [cytosol] -> ADP [cytosol] + H+ [cytosol] + linoleate [extracellular] + Pi [cytosol]. transport of linoleate (cytosol to extracellular), no gene assigned. PMID 16858612.
- linoleate [extracellular] -> linoleate [cytosol]. transport of linoleate (cytosol to extracellular), encoded by SLC27A6 or FABP3 or SLC27A1 or CD36 or SLC27A3 or FABP2 or FABP1 or FABP7 or FABP5 or SLC27A4 or FABP6 or FABP4 or FABP12 or FABP9. PMID 12883891, 12856180, 11023036, 1554704, 18021224, 4553030, 793184, 8725559, 8781017, 12739169.
- ATP [cytosol] + CoA [cytosol] + linoleate [extracellular] -> AMP [cytosol] + linoleoyl-CoA [cytosol] + PPi [cytosol]. Uptake of Linoleic Acid, encoded by SLC27A4. PMID 10518211, 20086080, 12856180, 26635907.
- linoleoyl-CoA [cytosol] <-> linoleoyl-CoA [endoplasmic reticulum]. Transport Reaction (EC 2.3.1.15), no gene assigned. PMID 17466261.
- ATP [cytosol] + H2O [cytosol] + linoleoyl-CoA [cytosol] -> ADP [cytosol] + H+ [cytosol] + linoleoyl-CoA [peroxisome] + Pi [cytosol]. transport of linoleoyl-CoA (cytosol to peroxisome), encoded by IDH3G or PDZD4 or ABCD1 or PNCK or SRPK3 or BCAP31. PMID 18619829.
- linolenate [lysosome] -> linolenate [cytosol]. transport of linolenate (cytosol to lysosome), no gene assigned.
- margaric acid [lysosome] -> margaric acid [cytosol]. transport of margaric acid (cytosol to lysosome), no gene assigned.
- ATP [cytosol] + H2O [cytosol] + margaric acid [cytosol] -> ADP [cytosol] + H+ [cytosol] + margaric acid [extracellular] + Pi [cytosol]. transport of margaric acid (cytosol to extracellular), no gene assigned.
- margaric acid [extracellular] -> margaric acid [cytosol]. transport of margaric acid (cytosol to extracellular), encoded by SLC27A6 or FABP3 or SLC27A1 or CD36 or SLC27A3 or FABP2 or FABP1 or FABP7 or FABP5 or SLC27A4 or FABP6 or FABP4 or FABP12 or FABP9.
- mead acid [lysosome] -> mead acid [cytosol]. transport of mead acid (cytosol to lysosome), no gene assigned.
- ATP [cytosol] + H2O [cytosol] + mead acid [cytosol] -> ADP [cytosol] + H+ [cytosol] + mead acid [extracellular] + Pi [cytosol]. transport of mead acid (cytosol to extracellular), no gene assigned.
- mead acid [extracellular] -> mead acid [cytosol]. transport of mead acid (cytosol to extracellular), encoded by SLC27A6 or FABP3 or SLC27A1 or CD36 or SLC27A3 or FABP2 or FABP1 or FABP7 or FABP5 or SLC27A4 or FABP6 or FABP4 or FABP12 or FABP9.
- myristic acid [lysosome] -> myristic acid [cytosol]. transport of myristic acid (cytosol to lysosome), no gene assigned.
- ATP [cytosol] + H2O [cytosol] + myristic acid [cytosol] -> ADP [cytosol] + H+ [cytosol] + myristic acid [extracellular] + Pi [cytosol]. transport of myristic acid (cytosol to extracellular), no gene assigned. PMID 16858612.
- myristic acid [extracellular] -> myristic acid [cytosol]. transport of myristic acid (cytosol to extracellular), encoded by SLC27A6 or FABP3 or SLC27A1 or CD36 or SLC27A3 or FABP2 or FABP1 or FABP7 or FABP5 or SLC27A4 or FABP6 or FABP4 or FABP12 or FABP9. PMID 12856180, 12883891, 11023036, 1554704, 18021224, 4553030, 793184, 8725559, 8781017, 12739169.
- ATP [cytosol] + CoA [cytosol] + myristic acid [extracellular] -> AMP [cytosol] + myristoyl-CoA [cytosol] + PPi [cytosol]. Uptake of Hexadecanoate, no gene assigned. PMID 10518211, 20086080, 12856180, 26635907.
- nervonic acid [lysosome] -> nervonic acid [cytosol]. transport of nervonic acid (cytosol to lysosome), no gene assigned.
- ATP [cytosol] + H2O [cytosol] + nervonic acid [cytosol] -> ADP [cytosol] + H+ [cytosol] + nervonic acid [extracellular] + Pi [cytosol]. transport of nervonic acid (cytosol to extracellular), no gene assigned.
- nervonic acid [extracellular] -> nervonic acid [cytosol]. transport of nervonic acid (cytosol to extracellular), encoded by SLC27A6 or FABP3 or SLC27A1 or CD36 or SLC27A3 or FABP2 or FABP1 or FABP7 or FABP5 or SLC27A4 or FABP6 or FABP4 or FABP12 or FABP9.
- Na+ [extracellular] + nervonic acid [extracellular] -> Na+ [cytosol] + nervonic acid [cytosol]. transport of nervonic acid (cytosol to extracellular) (EC 6.2.1.-), encoded by SLC27A6 or SLC27A1 or SLC27A3 or SLC27A4.
- ATP [cytosol] + H2O [cytosol] + nervonic acid [extracellular] -> ADP [cytosol] + H+ [cytosol] + nervonic acid [cytosol] + Pi [cytosol]. Transport of 15-Tetracosenoate, Diffusion, encoded by SLC27A5 or SLC27A6 or SLC27A1 or SLC27A2 or SLC27A3 or SLC27A4. PMID 16868315, 17901542, 16357361, 17495600.
- nonadecylic acid [lysosome] -> nonadecylic acid [cytosol]. transport of nonadecylic acid (cytosol to lysosome), no gene assigned.
- ATP [cytosol] + H2O [cytosol] + nonadecylic acid [cytosol] -> ADP [cytosol] + H+ [cytosol] + nonadecylic acid [extracellular] + Pi [cytosol]. transport of nonadecylic acid (cytosol to extracellular), encoded by ABCA1.
- nonadecylic acid [extracellular] -> nonadecylic acid [cytosol]. transport of nonadecylic acid (cytosol to extracellular), encoded by SLC27A6 or FABP3 or SLC27A1 or CD36 or SLC27A3 or FABP2 or FABP1 or FABP7 or FABP5 or SLC27A4 or FABP6 or FABP4 or FABP12 or FABP9.
- oleate [lysosome] -> oleate [cytosol]. transport of oleate (cytosol to lysosome), no gene assigned.
- ATP [cytosol] + H2O [cytosol] + oleate [cytosol] -> ADP [cytosol] + H+ [cytosol] + oleate [extracellular] + Pi [cytosol]. transport of oleate (cytosol to extracellular), encoded by ABCA1. PMID 16858612.
- oleate [extracellular] -> oleate [cytosol]. transport of oleate (cytosol to extracellular), encoded by SLC27A6 or FABP3 or SLC27A1 or CD36 or SLC27A3 or FABP2 or FABP1 or FABP7 or FABP5 or SLC27A4 or FABP6 or FABP4 or FABP12 or FABP9. PMID 12883891, 12856180, 11023036, 1554704, 18021224, 4553030, 793184, 8725559, 8781017, 12739169.
- 2 oleate [cytosol] -> 2 oleate [endoplasmic reticulum]. Transport of Octadecenoyl Coeznyme A into the Enterocytes, encoded by FABP1. PMID 9555061, 18511927, 9054409, 9082452, 19019918. https://doi.org/doi:10.7282/T3VX0GPX Closed in the default model.
- ATP [cytosol] + CoA [cytosol] + oleate [extracellular] -> AMP [cytosol] + oleoyl-CoA [cytosol] + PPi [cytosol]. Uptake of Octadecenoate, encoded by SLC27A4. PMID 10518211, 20086080, 12856180, 26635907.
- oleoyl-CoA [cytosol] <-> oleoyl-CoA [peroxisome]. Fatty Acid Intracellular Transport, no gene assigned.
- oleoyl-CoA [cytosol] <-> oleoyl-CoA [mitochondria]. Postulated Transport Reaction (EC 2.3.1.86), no gene assigned.
- Na+ [extracellular] + oleate [extracellular] -> Na+ [cytosol] + oleate [cytosol]. transport of oleate (cytosol to extracellular) (EC 6.2.1.-), encoded by SLC27A6 or SLC27A1 or SLC27A3 or SLC27A4.
- omega-3-arachidonic acid [lysosome] -> omega-3-arachidonic acid [cytosol]. transport of omega-3-arachidonic acid (cytosol to lysosome), no gene assigned.
- ATP [cytosol] + H2O [cytosol] + omega-3-arachidonic acid [cytosol] -> ADP [cytosol] + H+ [cytosol] + omega-3-arachidonic acid [extracellular] + Pi [cytosol]. transport of omega-3-arachidonic acid (cytosol to extracellular), no gene assigned.
- omega-3-arachidonic acid [extracellular] -> omega-3-arachidonic acid [cytosol]. transport of omega-3-arachidonic acid (cytosol to extracellular), encoded by SLC27A6 or FABP3 or SLC27A1 or CD36 or SLC27A3 or FABP2 or FABP1 or FABP7 or FABP5 or SLC27A4 or FABP6 or FABP4 or FABP12 or FABP9.
- palmitate [lysosome] -> palmitate [cytosol]. transport of palmitate (cytosol to lysosome), no gene assigned.
- palmitolate [lysosome] -> palmitolate [cytosol]. transport of palmitolate (cytosol to lysosome), no gene assigned.
- pentadecylic acid [lysosome] -> pentadecylic acid [cytosol]. transport of pentadecylic acid (cytosol to lysosome), no gene assigned.
- ATP [cytosol] + H2O [cytosol] + pentadecylic acid [cytosol] -> ADP [cytosol] + H+ [cytosol] + pentadecylic acid [extracellular] + Pi [cytosol]. transport of pentadecylic acid (cytosol to extracellular), no gene assigned.
- pentadecylic acid [extracellular] -> pentadecylic acid [cytosol]. transport of pentadecylic acid (cytosol to extracellular), encoded by SLC27A6 or FABP3 or SLC27A1 or CD36 or SLC27A3 or FABP2 or FABP1 or FABP7 or FABP5 or SLC27A4 or FABP6 or FABP4 or FABP12 or FABP9.
- physeteric acid [lysosome] -> physeteric acid [cytosol]. transport of physeteric acid (cytosol to lysosome), no gene assigned.
- ATP [cytosol] + H2O [cytosol] + physeteric acid [cytosol] -> ADP [cytosol] + H+ [cytosol] + physeteric acid [extracellular] + Pi [cytosol]. transport of physeteric acid (cytosol to extracellular), encoded by ABCA1.
- physeteric acid [extracellular] -> physeteric acid [cytosol]. transport of physeteric acid (cytosol to extracellular), encoded by SLC27A6 or FABP3 or SLC27A1 or CD36 or SLC27A3 or FABP2 or FABP1 or FABP7 or FABP5 or SLC27A4 or FABP6 or FABP4 or FABP12 or FABP9.
- stearate [lysosome] -> stearate [cytosol]. transport of stearate (cytosol to lysosome), no gene assigned.
- ATP [cytosol] + H2O [cytosol] + stearate [cytosol] -> ADP [cytosol] + H+ [cytosol] + Pi [cytosol] + stearate [extracellular]. transport of stearate (cytosol to extracellular), encoded by ABCA1. PMID 16858612.
- stearate [extracellular] -> stearate [cytosol]. transport of stearate (cytosol to extracellular), encoded by SLC27A6 or FABP3 or SLC27A1 or CD36 or SLC27A3 or FABP2 or FABP1 or FABP7 or FABP5 or SLC27A4 or FABP6 or FABP4 or FABP12 or FABP9. PMID 12883891, 12856180, 11023036, 1554704, 18021224, 4553030, 793184, 8725559, 8781017, 12739169.

Subsystem: Transport reactions